One subsystem of 1423822.8 (Tjmoutinho/Lactobacillus), a genome-scale metabolic model of Loigolactobacillus coryniformis subsp. torquens DSM 20004 = KCTC 3535: 12 reactions and 8 genes.
The model file names no subsystems; reactions are grouped by the subsystem or pathway that their identifiers have in BiGG, VMH, KEGG or MetaCyc, so a group may be only a fragment of its pathway.

1. L-Tyrosine:2-oxoglutarate aminotransferase, EC 2.6.1.1, 2.6.1.5, 2.6.1.57
   2-Oxoglutarate + L-Tyrosine <=> L-Glutamate + p-hydroxyphenylpyruvate  (cytosol)
   Genes: (1423822_._8_._peg_._1659 or 1423822_._8_._peg_._1949) or 1423822_._8_._peg_._400

2. O-Succinylbenzoate:CoA ligase (AMP-forming), EC 6.2.1.26
   ATP + CoA + Succinylbenzoate => PPi + AMP + H+ + Succinylbenzoyl-CoA  (cytosol)
   Genes: 1423822_._8_._peg_._163

3. 4-(2-carboxyphenyl)-4-oxobutanoyl-CoA dehydratase (cyclizing), EC 4.1.3.36
   H+ + Succinylbenzoyl-CoA => H2O + 1,4-Dihydroxy-2-naphthoyl-CoA  (cytosol)
   Genes: 1423822_._8_._peg_._164

4. Chorismate hydroxymutase, EC 5.4.4.2, 5.4.99.6
   Chorismate <=> Isochorismate  (cytosol)
   Genes: 1423822_._8_._peg_._630 or 1423822_._8_._peg_._630 or 1423822_._8_._peg_._630

5. 2-succinyl-5-enolpyruvyl-6-hydroxy-3-cyclohexene-1-carboxylate synthase, EC 2.2.1.9
   2-Oxoglutarate + H+ + Isochorismate => CO2 + 2-Succinyl-5-enolpyruvyl-6-hydroxy-3-cyclohexene-1-carboxylate  (cytosol)
   Genes: 1423822_._8_._peg_._631

6. 2-succinyl-6-hydroxy-2,4-cyclohexadiene-1-carboxylate synthase, EC 4.2.99.20
   2-Succinyl-5-enolpyruvyl-6-hydroxy-3-cyclohexene-1-carboxylate => Pyruvate + SHCHC  (cytosol)
   Genes: 1423822_._8_._peg_._632

7. rxn03397_c, EC 2.1.1.201
   S-Adenosyl-L-methionine + 2-Octaprenyl-6-methoxy-1,4-benzoquinone => S-Adenosyl-homocysteine + H+ + 2-Octaprenyl-3-methyl-6-methoxy-1,4-benzoquinone  (cytosol)

8. 2-Octaprenyl-3-methyl-6-methoxy-1,4-benzoquinone ,NADPH2:oxygen oxidoreductase, EC 1.14.13.-
   NADPH + O2 + H+ + 2-Octaprenyl-3-methyl-6-methoxy-1,4-benzoquinone => H2O + NADP + 2-Octaprenyl-3-methyl-5-hydroxy-6-methoxy-1,4-benzoquinone  (cytosol)

9. 3-demethylubiquinone-9 3-o-methyltransferase, EC 2.1.1.64
   S-Adenosyl-L-methionine + 2-Octaprenyl-3-methyl-5-hydroxy-6-methoxy-1,4-benzoquinone => S-Adenosyl-homocysteine + H+ + Ubiquinone-8  (cytosol)

10. S-adenosyl-L-methionine:3-(all-trans-octaprenyl)benzene-1,2-diol 2-O-methyltransferase, EC 2.1.1.222
   S-Adenosyl-L-methionine + 2-Octaprenyl-6-hydroxyphenol => S-Adenosyl-homocysteine + H+ + 2-Octaprenyl-6-methoxyphenol  (cytosol)

11. all-trans-octaprenyl-diphosphate:4-hydroxybenzoate 3-octaprenyltransferase, EC 2.5.1.-, 2.5.1.39
   4-Hydroxybenzoate + Farnesylfarnesylgeraniol => PPi + H+ + 3-Octaprenyl-4-hydroxybenzoate  (cytosol)

12. 3-octaprenyl-4-hydroxybenzoate carboxy-lyase, EC 4.1.1.-
   H+ + 3-Octaprenyl-4-hydroxybenzoate => CO2 + 2-Octaprenylphenol  (cytosol)

Subsystem: Ubiquinone and other terpenoid-quinone biosynthesis